# Aminoacyl-tRNA biosynthesis - Chlamydia trachomatis L2/25667R
KEGG pathway ctrr00970
Organism: Chlamydia trachomatis L2/25667R (Prokaryotes > Bacteria > Chlamydiota > Chlamydia)
Genes are placed on KEGG's reference pathway by orthology. The organism may not use every step.
Only part of this genome's gene assignments is listed here.
Class: Genetic Information Processing > Translation

[Reactions]
L-Tyrosine => L-Tyrosyl-tRNA(Tyr). ATP + L-Tyrosine + tRNA(Tyr) <=> AMP + Diphosphate + L-Tyrosyl-tRNA(Tyr) (R02918, EC 6.1.1.1). Catalysed by tyrosyl-tRNA synthetase: L225667R_00065.
L-Alanine => L-Alanyl-tRNA. ATP + L-Alanine + tRNA(Ala) <=> AMP + Diphosphate + L-Alanyl-tRNA (R03038, EC 6.1.1.7). Catalysed by alanyl-tRNA synthetase: L225667R_00795.
L-Arginine => L-Arginyl-tRNA(Arg). ATP + L-Arginine + tRNA(Arg) <=> AMP + Diphosphate + L-Arginyl-tRNA(Arg) (R03646, EC 6.1.1.19). Catalysed by arginyl-tRNA synthetase: L225667R_00476.
L-Asparaginyl-tRNA(Asn) => L-Aspartyl-tRNA(Asn). L-Asparaginyl-tRNA(Asn) + L-Glutamate + Orthophosphate + ADP <=> L-Aspartyl-tRNA(Asn) + L-Glutamine + ATP + H2O (R04212, EC 6.3.5.6). Catalysed by aspartyl-tRNA(Asn)/glutamyl-tRNA(Gln) amidotransferase subunit A: L225667R_00004; aspartyl-tRNA(Asn)/glutamyl-tRNA(Gln) amidotransferase subunit B: L225667R_00005; aspartyl-tRNA(Asn)/glutamyl-tRNA(Gln) amidotransferase subunit C: L225667R_00003.
L-Cysteine => L-Cysteinyl-tRNA(Cys). ATP + L-Cysteine + tRNA(Cys) <=> AMP + Diphosphate + L-Cysteinyl-tRNA(Cys) (R03650, EC 6.1.1.16). Catalysed by cysteinyl-tRNA synthetase: L225667R_00832.
Glutaminyl-tRNA => L-Glutamyl-tRNA(Gln). Glutaminyl-tRNA + L-Glutamate + Orthophosphate + ADP <=> L-Glutamyl-tRNA(Gln) + L-Glutamine + ATP + H2O (R03905, EC 6.3.5.7). Catalysed by aspartyl-tRNA(Asn)/glutamyl-tRNA(Gln) amidotransferase subunit A: L225667R_00004; aspartyl-tRNA(Asn)/glutamyl-tRNA(Gln) amidotransferase subunit B: L225667R_00005; aspartyl-tRNA(Asn)/glutamyl-tRNA(Gln) amidotransferase subunit C: L225667R_00003.
Glycine => Glycyl-tRNA(Gly). ATP + Glycine + tRNA(Gly) <=> AMP + Diphosphate + Glycyl-tRNA(Gly) (R03654, EC 6.1.1.14). Catalysed by glycyl-tRNA synthetase: L225667R_00845.
L-Histidine => L-Histidyl-tRNA(His). ATP + L-Histidine + tRNA(His) <=> AMP + Diphosphate + L-Histidyl-tRNA(His) (R03655, EC 6.1.1.21). Catalysed by histidyl-tRNA synthetase: L225667R_00573.
L-Isoleucine => L-Isoleucyl-tRNA(Ile). ATP + L-Isoleucine + tRNA(Ile) <=> AMP + Diphosphate + L-Isoleucyl-tRNA(Ile) (R03656, EC 6.1.1.5). Catalysed by isoleucyl-tRNA synthetase: L225667R_00021.
L-Leucine => L-Leucyl-tRNA. ATP + L-Leucine + tRNA(Leu) <=> AMP + Diphosphate + L-Leucyl-tRNA (R03657, EC 6.1.1.4). Catalysed by leucyl-tRNA synthetase: L225667R_00213.
L-Lysine => L-Lysyl-tRNA. ATP + L-Lysine + tRNA(Lys) <=> AMP + Diphosphate + L-Lysyl-tRNA (R03658, EC 6.1.1.6). Catalysed by lysyl-tRNA synthetase, class II: L225667R_00831.
L-Methionine => L-Methionyl-tRNA. ATP + L-Methionine + tRNA(Met) <=> AMP + Diphosphate + L-Methionyl-tRNA (R03659, EC 6.1.1.10). Catalysed by methionyl-tRNA synthetase: L225667R_00034.
L-Methionyl-tRNA + 10-Formyltetrahydrofolate <=> Tetrahydrofolate + N-Formylmethionyl-tRNA (R03940, EC 2.1.2.9). Catalysed by methionyl-tRNA formyltransferase: L225667R_00559.
L-Phenylalanine => L-Phenylalanyl-tRNA(Phe). ATP + L-Phenylalanine + tRNA(Phe) <=> AMP + Diphosphate + L-Phenylalanyl-tRNA(Phe) (R03660, EC 6.1.1.20). Catalysed by phenylalanyl-tRNA synthetase alpha chain: L225667R_00890; phenylalanyl-tRNA synthetase beta chain: L225667R_00500.
L-Proline => L-Prolyl-tRNA(Pro). ATP + L-Proline + tRNA(Pro) <=> AMP + Diphosphate + L-Prolyl-tRNA(Pro) (R03661, EC 6.1.1.15). Catalysed by prolyl-tRNA synthetase: L225667R_00409.
L-Serine => L-Seryl-tRNA(Ser). ATP + L-Serine + tRNA(Ser) <=> AMP + Diphosphate + L-Seryl-tRNA(Ser) (R03662, EC 6.1.1.11). Catalysed by seryl-tRNA synthetase: L225667R_00771.
L-Threonine => L-Threonyl-tRNA(Thr). ATP + L-Threonine + tRNA(Thr) <=> AMP + Diphosphate + L-Threonyl-tRNA(Thr) (R03663, EC 6.1.1.3). Catalysed by threonyl-tRNA synthetase: L225667R_00611.
L-Tryptophan => L-Tryptophanyl-tRNA(Trp). ATP + L-Tryptophan + tRNA(Trp) <=> AMP + Diphosphate + L-Tryptophanyl-tRNA(Trp) (R03664, EC 6.1.1.2). Catalysed by tryptophanyl-tRNA synthetase: L225667R_00615.
L-Valine => L-Valyl-tRNA(Val). ATP + L-Valine + tRNA(Val) <=> AMP + Diphosphate + L-Valyl-tRNA(Val) (R03665, EC 6.1.1.9). Catalysed by valyl-tRNA synthetase: L225667R_00308.
L-Aspartate => L-Aspartyl-tRNA(Asp). tRNA(Asp) + L-Aspartate + ATP <=> L-Aspartyl-tRNA(Asp) + Diphosphate + AMP (R05577, EC 6.1.1.12). Catalysed by aspartyl-tRNA synthetase: L225667R_00572.
L-Glutamate => L-Glutamyl-tRNA(Glu). tRNA(Glu) + L-Glutamate + ATP <=> L-Glutamyl-tRNA(Glu) + Diphosphate + AMP (R05578, EC 6.1.1.17). Catalysed by glutamyl-tRNA synthetase: L225667R_00467.
L-Serine => L-Seryl-tRNA(Sec). ATP + L-Serine + tRNA(Sec) <=> AMP + Diphosphate + L-Seryl-tRNA(Sec) (R08218, EC 6.1.1.11). Catalysed by seryl-tRNA synthetase: L225667R_00771.

[Other genes on the map]
L225667R_00438: tRNA-Phe [K14231]
